NAD Metabolism in Homo sapiens
Subsystem of tissueModel_scramble (opencobra/cobratoolbox), a genome-scale metabolic model of Homo sapiens. It holds 13 reactions and 10 genes.

- H2O + NAD+ → ADPribose C15H21N5O14P2 + H+ + Nicotinamide in the cytosol. NAD nucleosidase (EC 3.2.2.5, 3.2.2.6, 3.5.1.-), no gene assigned.
- H+ + Nicotinamide + 5-Phospho-alpha-D-ribose 1-diphosphate → NMN C11H14N2O8P + Diphosphate in the cytosol. NMN synthetase (EC 2.4.2.12), no gene assigned.
- ATP C10H12N5O13P3 + H+ + NMN C11H14N2O8P ⇌ NAD+ + Diphosphate in the cytosol. NMNATr, encoded by (NMNAT3) or (NMNAT2) or (NMNAT2).
- H+ + Nicotinamide + Alpha-D-Ribose 1-phosphate → Phosphate + N Ribosylnicotinamide C11H15N2O5 in the cytosol. Purine nucleoside phosphorylase (EC 2.4.2, 2.4.2.1), encoded by PNP.
- ATP C10H12N5O13P3 + N Ribosylnicotinamide C11H15N2O5 → ADP C10H12N5O10P2 + H+ + NMN C11H14N2O8P in the cytosol. Ribosylnicotinamide kinase (EC 2.7.1.22), encoded by NMRK1.
- ATP C10H12N5O13P3 + H+ + NMN C11H14N2O8P → NAD+ + Diphosphate in the nucleus. Nicotinamide-nucleotide adenylyltransferase (EC 2.7.7.1, 2.7.7.18), encoded by NMNAT1.
- ATP C10H12N5O13P3 + H+ + Nicotinate D-ribonucleotide → Deamino-NAD+ + Diphosphate in the nucleus. ATP:nicotinamide-nucleotide adenylyltransferase, nucleus (EC 2.7.7.1, 2.7.7.18), encoded by NMNAT1.
- H+ [cytosol] + NADH [mitochondrion] + NADP+ [mitochondrion] ⇌ H+ [mitochondrion] + NAD+ [mitochondrion] + NADPH [mitochondrion]. NAD(P) transhydrogenase (EC 1.6.1.2, 1.6.1.5), encoded by (NNT) or (NNT).
- Deamino-NAD+ + H2O → AMP C10H12N5O7P + 2 H+ + Nicotinate D-ribonucleotide in the cytosol. Deamino-NAD+ nucleotidohydrolase (EC 3.6.1.22, 3.6.1.9), encoded by (ENPP1) or (ENPP3) or (ENPP2).
- ATP C10H12N5O13P3 + H+ + Nicotinate D-ribonucleotide → Deamino-NAD+ + Diphosphate in the cytosol. NNAT, encoded by (ENPP1) or (ENPP3) or (ENPP2).
- ATP C10H12N5O13P3 + H+ + Nicotinate D-ribonucleotide ⇌ Deamino-NAD+ + Diphosphate in the cytosol. Nicotinate-nucleotide adenylyltransferase (EC 2.7.7.1, 2.7.7.18), encoded by (NMNAT3) or (NMNAT2) or (NMNAT2).
- H2O + Nicotinate D-ribonucleotide → Nicotinate D-ribonucleoside + Phosphate in the cytosol. 5'-nucleotidase (EC 3.1.3.-, 3.1.3.5), encoded by NT5C2.
- ATP C10H12N5O13P3 + Nicotinate D-ribonucleoside → ADP C10H12N5O10P2 + H+ + Nicotinate D-ribonucleotide in the cytosol. Nicotinate D-ribonucleotide synthase (ATP) (EC 2.7.1.173), no gene assigned.